One subsystem of Path2Models BMID000000141777, a genome-scale metabolic model of Rhizobium sp. (strain NGR234): 13 reactions and 14 genes.
The model assigns no subsystems; reactions are grouped by the KEGG pathway of their KEGG reaction, so a group may be only a fragment of its pathway. Arrows are two-way because the pipeline did not curate directions.

- Thiamin triphosphate + ADP <=> ATP + Thiamine diphosphate in the intracellular. ATP:thiamine-diphosphate phosphotransferase (EC 2.7.4.15, 2.7.6.2), encoded by NGR_c32580.
- H(+) + AMP + Thiamine diphosphate <=> ATP + Thiamine in the intracellular. ATP:thiamine diphosphotransferase (EC 2.7.6.2), encoded by NGR_c32580.
- Thiamin triphosphate + H2O <=> H(+) + Thiamine diphosphate + phosphate in the intracellular. Thiamin-triphosphate phosphohydrolase (EC 3.6.1.28), encoded by NGR_c32580.
- ATP + thiamine(1+) monophosphate(2-) <=> ADP + Thiamine diphosphate in the intracellular. ATP:thiamin-phosphate phosphotransferase (EC 2.7.4.16), no gene assigned.
- 2-iminoacetate <=> glycine in the intracellular. glycine oxidase (EC 1.4.3.19), encoded by NGR_b02920.
- L-cysteine zwitterion + [Enzyme]-cysteine <=> L-alanine zwitterion + [Enzyme]-S-sulfanylcysteine in the intracellular. L-cysteine:[ThiI] sulfurtransferase (EC 2.8.1.7), encoded by NGR_a00930 or NGR_c15400 or NGR_c15440.
- 2-Methyl-4-amino-5-hydroxymethylpyrimidine diphosphate + ADP <=> ATP + 4-amino-2-methyl-5-phosphonatomethylpyrimidine(2-) in the intracellular. ATP:4-amino-2-methyl-5-phosphomethylpyrimidine phosphotransferase (EC 2.7.4.7), encoded by NGR_b18410 or MetaCyc_GBYN_5534_MONOMER.
- H(+) + ADP + 4-amino-2-methyl-5-phosphonatomethylpyrimidine(2-) <=> ATP + 4-amino-5-hydroxymethyl-2-methylpyrimidine in the intracellular. ATP:4-amino-5-hydroxymethyl-2-methylpyrimidine 5-phosphotransferase (EC 2.7.1.49), encoded by NGR_b18410 or MetaCyc_GBYN_5534_MONOMER.
- 4-amino-5-hydroxymethyl-2-methylpyrimidine <=> 5-amino-1-(5-phosphonato-D-ribosyl)imidazol-3-ium in the intracellular. R03472, encoded by NGR_b02930.
- H(+) + 2-Methyl-4-amino-5-hydroxymethylpyrimidine diphosphate + 4-methyl-5-(2-phosphonatooxyethyl)thiazole(2-) <=> diphosphate(3-) + thiamine(1+) monophosphate(2-) in the intracellular. 2-methyl-4-amino-5-hydroxymethylpyrimidine-diphosphate:4-methyl-5-(2-phosphoethyl)-thiazole 2-methyl-4-aminopyridine-5-methenyltransferase (EC 2.5.1.3), encoded by NGR_b02900 or NGR_c28250 or MetaCyc_GBYN_3987_MONOMER or MetaCyc_GBYN_2816_MONOMER.
- H(+) + pyruvate + D-glyceraldehyde 3-phosphate <=> CO(2) + 1-deoxy-D-xylulose 5-phosphate(2-) in the intracellular. 1-Deoxy-D-xylulose-5-phosphate pyruvate-lyase (carboxylating) (EC 2.2.1.7), encoded by NGR_c04950 or MetaCyc_GBYN_494_MONOMER.
- H(+) + ADP + 4-methyl-5-(2-phosphonatooxyethyl)thiazole(2-) <=> ATP + 5-(2-hydroxyethyl)-4-methylthiazole in the intracellular. ATP:4-methyl-5-(2-hydroxyethyl)-thiazole 2-phosphotransferase (EC 2.7.1.50), encoded by MetaCyc_GBYN_3987_MONOMER.
- 2-(2-carboxy-4-methylthiazol-5-yl)ethyl phosphate <=> (R,Z)- 2-(2-carboxy-4-methylthiazol-5(2H)-ylidene)ethyl phosphate in the intracellular. 2-(2-carboxy-4-methylthiazol-5-yl)ethyl phosphate isomerase (EC 5.3.99.10), no gene assigned.

Genes: NGR_c32580, NGR_b02920, NGR_a00930, NGR_c15400, NGR_c15440, NGR_b02930, NGR_b18410, MetaCyc_GBYN_5534_MONOMER, NGR_b02900, NGR_c28250, MetaCyc_GBYN_3987_MONOMER, MetaCyc_GBYN_2816_MONOMER, NGR_c04950, MetaCyc_GBYN_494_MONOMER

Subsystem: Thiamine metabolism